A KEGG organism pathway
Organism: Mycolicibacterium hassiacum (Prokaryotes > Bacteria > Actinomycetota > Mycolicibacterium)
Derived from the reference map by orthology, which does not show that the pathway is active here.

Reaction sequence 1:
1) beta-D-Glucose 6-phosphate => D-Glucono-1,5-lactone 6-phosphate. beta-D-Glucose 6-phosphate + NADP+ <=> D-Glucono-1,5-lactone 6-phosphate + NADPH + H+ (R02736, EC 1.1.1.363, 1.1.1.49). Catalysed by glucose-6-phosphate 1-dehydrogenase: zwf2 (MHAS_02149). Alternatively: beta-D-Glucose 6-phosphate + NAD+ <=> D-Glucono-1,5-lactone 6-phosphate + NADH + H+ (R10907, EC 1.1.1.363). Catalysed by glucose-6-phosphate 1-dehydrogenase: zwf2.
2) D-Glucono-1,5-lactone 6-phosphate => 6-Phospho-D-gluconate. D-Glucono-1,5-lactone 6-phosphate + H2O <=> 6-Phospho-D-gluconate (R02035, EC 3.1.1.31). Catalysed by 6-phosphogluconolactonase: pgl (MHAS_02151).
3) 6-Phospho-D-gluconate => D-Ribulose 5-phosphate. 6-Phospho-D-gluconate + NADP+ <=> D-Ribulose 5-phosphate + CO2 + NADPH + H+ (R01528, EC 1.1.1.44). Catalysed by 6-phosphogluconate dehydrogenase: gndA (MHAS_01816), MHAS_04223. Alternatively: 6-Phospho-D-gluconate + NAD+ <=> D-Ribulose 5-phosphate + CO2 + NADH + H+ (R10221, EC 1.1.1.343). Catalysed by 6-phosphogluconate dehydrogenase: gndA, MHAS_04223.
4) D-Ribulose 5-phosphate <=> D-Xylulose 5-phosphate (R01529, EC 5.1.3.1). Catalysed by ribulose-phosphate 3-epimerase: rpe (MHAS_02172).
5) From the product of step 3: D-Ribulose 5-phosphate <=> D-Ribose 5-phosphate. D-Ribose 5-phosphate <=> D-Ribulose 5-phosphate (R01056, EC 5.3.1.6). Catalysed by ribose 5-phosphate isomerase B: rpiB (MHAS_01140).
6) D-Ribose 5-phosphate + D-Xylulose 5-phosphate <=> Sedoheptulose 7-phosphate + D-Glyceraldehyde 3-phosphate. Sedoheptulose 7-phosphate + D-Glyceraldehyde 3-phosphate <=> D-Ribose 5-phosphate + D-Xylulose 5-phosphate (R01641, EC 2.2.1.1). Catalysed by transketolase: tkt (MHAS_02147).
7) Sedoheptulose 7-phosphate + D-Glyceraldehyde 3-phosphate <=> D-Erythrose 4-phosphate + D-Fructose 6-phosphate (R08575, EC 2.2.1.2). Catalysed by transaldolase: tal (MHAS_02148).
8) D-Erythrose 4-phosphate + D-Xylulose 5-phosphate <=> D-Fructose 6-phosphate + D-Glyceraldehyde 3-phosphate. D-Fructose 6-phosphate + D-Glyceraldehyde 3-phosphate <=> D-Erythrose 4-phosphate + D-Xylulose 5-phosphate (R01067, EC 2.2.1.1). Catalysed by transketolase: tkt.
9) D-Fructose 6-phosphate <=> alpha-D-Glucose 6-phosphate. alpha-D-Glucose 6-phosphate <=> D-Fructose 6-phosphate (R13199, EC 5.3.1.9). Catalysed by glucose-6-phosphate isomerase: pgi (MHAS_03388).
10) alpha-D-Glucose 6-phosphate <=> beta-D-Glucose 6-phosphate (R02739, EC 5.3.1.9). Catalysed by glucose-6-phosphate isomerase: pgi.

Reaction sequence 2:
1) alpha-D-Glucose => alpha-D-Glucose 6-phosphate. ATP + alpha-D-Glucose <=> ADP + alpha-D-Glucose 6-phosphate (R01786, EC 2.7.1.2). Catalysed by glucokinase: glkA (MHAS_00179). Alternatively: Polyphosphate + alpha-D-Glucose <=> Polyphosphate + alpha-D-Glucose 6-phosphate (R02189, EC 2.7.1.63). Catalysed by polyphosphate glucokinase: ppgK (MHAS_02340).
2) alpha-D-Glucose 6-phosphate <=> D-Fructose 6-phosphate. Reaction R13199 (pgi), as in step 9 of reaction sequence 1.
3) D-Fructose 6-phosphate => D-Fructose 1,6-bisphosphate. ATP + D-Fructose 6-phosphate <=> ADP + D-Fructose 1,6-bisphosphate (R00756, EC 2.7.1.11). Catalysed by ATP-dependent phosphofructokinase / diphosphate-dependent phosphofructokinase: pfkA (MHAS_00931).
4) D-Fructose 1,6-bisphosphate <=> Glycerone phosphate + D-Glyceraldehyde 3-phosphate (R01068, EC 4.1.2.13). Catalysed by fructose-bisphosphate aldolase, class I: fda (MHAS_01685).
5) Glycerone phosphate <=> D-Glyceraldehyde 3-phosphate. D-Glyceraldehyde 3-phosphate <=> Glycerone phosphate (R01015, EC 5.3.1.1). Catalysed by triosephosphate isomerase (TIM): tpiA (MHAS_02156).
6) D-Glyceraldehyde 3-phosphate <=> 3-Phospho-D-glyceroyl phosphate. D-Glyceraldehyde 3-phosphate + Orthophosphate + NAD+ <=> 3-Phospho-D-glyceroyl phosphate + NADH + H+ (R01061, EC 1.2.1.12). Catalysed by glyceraldehyde 3-phosphate dehydrogenase (phosphorylating): gapA (MHAS_02158).
7) 3-Phospho-D-glyceroyl phosphate <=> 3-Phospho-D-glycerate. ATP + 3-Phospho-D-glycerate <=> ADP + 3-Phospho-D-glyceroyl phosphate (R01512, EC 2.7.2.3). Catalysed by phosphoglycerate kinase: pgk (MHAS_02157).
8) 3-Phospho-D-glycerate <=> 2-Phospho-D-glycerate. 2-Phospho-D-glycerate <=> 3-Phospho-D-glycerate (R01518, EC 5.4.2.11). Catalysed by 2,3-bisphosphoglycerate-dependent phosphoglycerate mutase: gpmA (MHAS_04860).
9) 2-Phospho-D-glycerate <=> Phosphoenolpyruvate. 2-Phospho-D-glycerate <=> Phosphoenolpyruvate + H2O (R00658, EC 4.2.1.11). Catalysed by enolase 1/2/3: eno (MHAS_03290).
10) Phosphoenolpyruvate => Pyruvate. ATP + Pyruvate <=> ADP + Phosphoenolpyruvate (R00200, EC 2.7.1.40). Catalysed by pyruvate kinase: pyk (MHAS_02036).

Reaction sequence 3:
1) Acetyl-CoA + Oxaloacetate <=> Citrate. Citrate + CoA <=> Acetyl-CoA + H2O + Oxaloacetate (R00351, EC 2.3.3.1). Catalysed by citrate synthase: gltA2 (MHAS_03499), citA (MHAS_03503).
2) Citrate => Isocitrate. Citrate <=> cis-Aconitate + H2O (R01325, EC 4.2.1.3). Catalysed by aconitate hydratase: acnA (MHAS_02118). Then: Isocitrate <=> cis-Aconitate + H2O (R01900, EC 4.2.1.3). Catalysed by aconitate hydratase: acnA. Alternatively: Citrate <=> Isocitrate (R01324, EC 4.2.1.3). Catalysed by aconitate hydratase: acnA.
3) Isocitrate => 2-Oxoglutarate. Isocitrate + NADP+ <=> Oxalosuccinate + NADPH + H+ (R01899, EC 1.1.1.42). Catalysed by isocitrate dehydrogenase: icd (MHAS_00419). Then: Oxalosuccinate <=> 2-Oxoglutarate + CO2 (R00268, EC 1.1.1.42). Catalysed by isocitrate dehydrogenase: icd. Alternatively: Isocitrate + NADP+ <=> 2-Oxoglutarate + CO2 + NADPH + H+ (R00267, EC 1.1.1.42). Catalysed by isocitrate dehydrogenase: icd.
4) 2-Oxoglutarate + Enzyme N6-(lipoyl)lysine => [Dihydrolipoyllysine-residue succinyltransferase] S-succinyldihydrolipoyllysine. 2-Oxoglutarate + Thiamin diphosphate <=> 3-Carboxy-1-hydroxypropyl-ThPP + CO2 (R00621, EC 1.2.4.2). Catalysed by multifunctional 2-oxoglutarate metabolism enzyme: kgd (MHAS_02805). Then: 3-Carboxy-1-hydroxypropyl-ThPP + Enzyme N6-(lipoyl)lysine <=> [Dihydrolipoyllysine-residue succinyltransferase] S-succinyldihydrolipoyllysine + Thiamin diphosphate (R03316, EC 1.2.4.2). Catalysed by multifunctional 2-oxoglutarate metabolism enzyme: kgd. Alternatively: 2-Oxoglutarate + Enzyme N6-(lipoyl)lysine <=> [Dihydrolipoyllysine-residue succinyltransferase] S-succinyldihydrolipoyllysine + CO2 (R01700, EC 1.2.4.2). Catalysed by multifunctional 2-oxoglutarate metabolism enzyme: kgd.
5) [Dihydrolipoyllysine-residue succinyltransferase] S-succinyldihydrolipoyllysine => Succinyl-CoA + Enzyme N6-(dihydrolipoyl)lysine. Succinyl-CoA + Enzyme N6-(dihydrolipoyl)lysine <=> CoA + [Dihydrolipoyllysine-residue succinyltransferase] S-succinyldihydrolipoyllysine (R02570, EC 2.3.1.61). Catalysed by multifunctional 2-oxoglutarate metabolism enzyme: kgd.
6) Enzyme N6-(dihydrolipoyl)lysine => Enzyme N6-(lipoyl)lysine. Enzyme N6-(dihydrolipoyl)lysine + NAD+ <=> Enzyme N6-(lipoyl)lysine + NADH + H+ (R07618, EC 1.8.1.4). Catalysed by dihydrolipoyl dehydrogenase: lpdC (MHAS_04823).
- Alternative to steps 4-5: 2-Oxoglutarate <=> Succinyl-CoA. 2 Reduced ferredoxin + Succinyl-CoA + CO2 + 2 H+ <=> 2 Oxidized ferredoxin + 2-Oxoglutarate + CoA (R01197, EC 1.2.7.11, 1.2.7.3). Catalysed by 2-oxoglutarate/2-oxoacid ferredoxin oxidoreductase subunit alpha: korA (MHAS_01235); 2-oxoglutarate/2-oxoacid ferredoxin oxidoreductase subunit beta: korB (MHAS_01236).
7) Succinyl-CoA <=> Succinate. ATP + Succinate + CoA <=> ADP + Orthophosphate + Succinyl-CoA (R00405, EC 6.2.1.5). Catalysed by succinyl-CoA synthetase alpha subunit: sucD (MHAS_03380); succinyl-CoA synthetase beta subunit: sucC (MHAS_03381).
8) Succinate <=> Fumarate. Quinone + Succinate <=> Hydroquinone + Fumarate (R02164, EC 1.3.5.1). Catalysed by succinate dehydrogenase flavoprotein subunit: sdhA_1 (MHAS_00434), sdhA_2 (MHAS_04585); succinate dehydrogenase iron-sulfur subunit: sdhB (MHAS_00433), frdB (MHAS_04584); succinate dehydrogenase cytochrome b subunit: sdhC (MHAS_00436); succinate dehydrogenase membrane anchor subunit: MHAS_00435.
9) Fumarate <=> (S)-Malate. (S)-Malate <=> Fumarate + H2O (R01082, EC 4.2.1.2). Catalysed by fumarate hydratase, class II: fumC (MHAS_03222).
10) (S)-Malate <=> Oxaloacetate. (S)-Malate + NAD+ <=> Oxaloacetate + NADH + H+ (R00342, EC 1.1.1.37). Catalysed by malate dehydrogenase: mdh (MHAS_02813).

Reaction sequence 4:
1) Acetyl-CoA + Oxaloacetate <=> Citrate. Reaction R00351 (gltA2, citA), as in step 1 of reaction sequence 3.
2) Citrate => cis-Aconitate. Reaction R01325 (acnA), as in step 2 of reaction sequence 3.
3) cis-Aconitate => Isocitrate. Reaction R01900 (acnA), as in step 2 of reaction sequence 3.
4) Isocitrate => Glyoxylate. Isocitrate <=> Succinate + Glyoxylate (R00479, EC 4.1.3.1). Catalysed by isocitrate/methylisocitrate lyase: aceAb (MHAS_01915), icl1 (MHAS_04829).
5) Acetyl-CoA + Glyoxylate <=> (S)-Malate. (S)-Malate + CoA <=> Acetyl-CoA + H2O + Glyoxylate (R00472, EC 2.3.3.9). Catalysed by malate synthase: glcB (MHAS_01811).
6) (S)-Malate <=> Oxaloacetate. Reaction R00342 (mdh), as in step 10 of reaction sequence 3.

Reaction sequence 5:
1) Glycine + Lipoylprotein <=> [Protein]-S8-aminomethyldihydrolipoyllysine + CO2 (R03425, EC 1.4.4.2). Catalysed by glycine cleavage system P protein (glycine dehydrogenase): gcvP (MHAS_01808).
2) [Protein]-S8-aminomethyldihydrolipoyllysine + Tetrahydrofolate <=> Dihydrolipoylprotein + 5,10-Methylenetetrahydrofolate + Ammonia (R04125, EC 2.1.2.10). Catalysed by glycine cleavage system T protein (aminomethyltransferase): gcvT_1 (MHAS_01497), gcvT_2 (MHAS_01948).
3) Dihydrolipoylprotein => Lipoylprotein. Dihydrolipoylprotein + NAD+ <=> Lipoylprotein + NADH + H+ (R03815, EC 1.8.1.4). Catalysed by dihydrolipoyl dehydrogenase: lpdC.
4) From the substrate of step 2: Glycine + Tetrahydrofolate => Ammonia + 5,10-Methylenetetrahydrofolate. Glycine + Tetrahydrofolate + NAD+ <=> 5,10-Methylenetetrahydrofolate + Ammonia + CO2 + NADH + H+ (R01221, EC 1.4.1.27). Catalysed by glycine cleavage system P protein (glycine dehydrogenase): gcvP; dihydrolipoyl dehydrogenase: lpdC; glycine cleavage system T protein (aminomethyltransferase): gcvT_1, gcvT_2; glycine cleavage system H protein: gcvH (MHAS_01803).

Reaction sequence 6:
1) 3-Phospho-D-glycerate => 3-Phosphonooxypyruvate. 3-Phospho-D-glycerate + NAD+ <=> 3-Phosphonooxypyruvate + NADH + H+ (R01513, EC 1.1.1.95). Catalysed by D-3-phosphoglycerate dehydrogenase / 2-oxoglutarate reductase: MHAS_00748, serA (MHAS_00942).
2) 3-Phosphonooxypyruvate => O-Phospho-L-serine. O-Phospho-L-serine + 2-Oxoglutarate <=> 3-Phosphonooxypyruvate + L-Glutamate (R04173, EC 2.6.1.52). Catalysed by phosphoserine aminotransferase: serC (MHAS_03507).
3) O-Phospho-L-serine => L-Serine. O-Phospho-L-serine + H2O <=> L-Serine + Orthophosphate (R00582, EC 3.1.3.3). Catalysed by phosphoserine phosphatase: serB2 (MHAS_00899), MHAS_04197.

Reaction sequence 7:
1) Propanoyl-CoA => (S)-Methylmalonyl-CoA. ATP + Propanoyl-CoA + HCO3- <=> ADP + Orthophosphate + (S)-Methylmalonyl-CoA (R01859, EC 6.4.1.3). Catalysed by acetyl-CoA/propionyl-CoA/long-chain acyl-CoA carboxylase, biotin carboxylase, biotin carboxyl carrier protein: accA1_1 (MHAS_00484); acetyl-CoA/propionyl-CoA carboxylase carboxyl transferase subunit: accD6 (MHAS_01447); propionyl-CoA/long-chain acyl-CoA carboxylase carboxyl transferase subunit: accD5_1 (MHAS_00490); acyl-CoA carboxylase epsilon subunit: MHAS_00489.
2) (S)-Methylmalonyl-CoA => (R)-Methylmalonyl-CoA. (R)-Methylmalonyl-CoA <=> (S)-Methylmalonyl-CoA (R02765, EC 5.1.99.1). Catalysed by methylmalonyl-CoA/ethylmalonyl-CoA epimerase: MHAS_02682.
3) (R)-Methylmalonyl-CoA <=> Succinyl-CoA (R00833, EC 5.4.99.2). Catalysed by methylmalonyl-CoA mutase: mutB (MHAS_02102), mutA (MHAS_02103); methylmalonyl-CoA mutase, N-terminal domain: scpA_2 (MHAS_02646); methylmalonyl-CoA mutase, C-terminal domain: MHAS_02645.

Reaction sequence 8:
1) Acetyl-CoA <=> Acetyl phosphate. Acetyl-CoA + Orthophosphate <=> CoA + Acetyl phosphate (R00230, EC 2.3.1.8). Catalysed by phosphate acetyltransferase: pta (MHAS_04720).
2) Acetyl phosphate <=> Acetate. ATP + Acetate <=> ADP + Acetyl phosphate (R00315, EC 2.7.2.1). Catalysed by acetate kinase: ackA (MHAS_04721).

Reaction sequence 9 (genes listed for only part of it):
1) CO2 + D-Ribulose 1,5-bisphosphate => 3-Phospho-D-glycerate. Reaction R00024. No gene is listed for this step.
2) 3-Phospho-D-glycerate <=> 3-Phospho-D-glyceroyl phosphate. Reaction R01512 (pgk), as in step 7 of reaction sequence 2.
3) 3-Phospho-D-glyceroyl phosphate <=> D-Glyceraldehyde 3-phosphate. Reaction R01061 (gapA), as in step 6 of reaction sequence 2.
4) D-Glyceraldehyde 3-phosphate <=> Glycerone phosphate. Reaction R01015 (tpiA), as in step 5 of reaction sequence 2.
5) D-Glyceraldehyde 3-phosphate + Glycerone phosphate <=> D-Fructose 1,6-bisphosphate. Reaction R01068 (fda), as in step 4 of reaction sequence 2.
6) D-Fructose 1,6-bisphosphate => D-Fructose 6-phosphate. D-Fructose 1,6-bisphosphate + H2O <=> D-Fructose 6-phosphate + Orthophosphate (R00762, EC 3.1.3.11). Catalysed by fructose-1,6-bisphosphatase II: glpX (MHAS_03221).
7) D-Fructose 6-phosphate + D-Glyceraldehyde 3-phosphate <=> D-Erythrose 4-phosphate + D-Xylulose 5-phosphate. Reaction R01067 (tkt), as in step 8 of reaction sequence 1.
8) D-Erythrose 4-phosphate + Glycerone phosphate => Sedoheptulose 1,7-bisphosphate. Sedoheptulose 1,7-bisphosphate <=> Glycerone phosphate + D-Erythrose 4-phosphate (R01829, EC 4.1.2.13). Catalysed by fructose-bisphosphate aldolase, class I: fda.
9) From the product of step 7: D-Erythrose 4-phosphate + D-Fructose 6-phosphate <=> Sedoheptulose 7-phosphate + D-Glyceraldehyde 3-phosphate. Reaction R08575 (tal), as in step 7 of reaction sequence 1.
10) From the product of step 8: Sedoheptulose 1,7-bisphosphate => Sedoheptulose 7-phosphate. Reaction R01845. No gene is listed for this step.
11) Sedoheptulose 7-phosphate + D-Glyceraldehyde 3-phosphate <=> D-Ribose 5-phosphate + D-Xylulose 5-phosphate. Reaction R01641 (tkt), as in step 6 of reaction sequence 1.
12) D-Ribose 5-phosphate <=> D-Ribulose 5-phosphate. Reaction R01056 (rpiB), as in step 5 of reaction sequence 1.
13) From the product of step 11: D-Xylulose 5-phosphate <=> D-Ribulose 5-phosphate. Reaction R01529 (rpe), as in step 4 of reaction sequence 1.
14) D-Ribulose 5-phosphate => D-Ribulose 1,5-bisphosphate. Reaction R01523. No gene is listed for this step.

Reaction sequence 10 (genes listed for only part of it):
1) Acetyl-CoA <=> Pyruvate. 2 Reduced ferredoxin + Acetyl-CoA + CO2 + 2 H+ <=> 2 Oxidized ferredoxin + Pyruvate + CoA (R01196, EC 1.2.7.11). Catalysed by 2-oxoglutarate/2-oxoacid ferredoxin oxidoreductase subunit alpha: korA; 2-oxoglutarate/2-oxoacid ferredoxin oxidoreductase subunit beta: korB.
2) Pyruvate => Phosphoenolpyruvate. ATP + Pyruvate + H2O <=> AMP + Phosphoenolpyruvate + Orthophosphate (R00199, EC 2.7.9.2). Catalysed by pyruvate, water dikinase: ppsA_1 (MHAS_03313).
3) Phosphoenolpyruvate => Oxaloacetate. Orthophosphate + Oxaloacetate <=> H2O + Phosphoenolpyruvate + CO2 (R00345, EC 4.1.1.31). Catalysed by phosphoenolpyruvate carboxylase: ppc (MHAS_02154).
- Alternative to steps 2-3: Pyruvate => Oxaloacetate. ATP + Pyruvate + HCO3- <=> ADP + Orthophosphate + Oxaloacetate (R00344, EC 6.4.1.1). Catalysed by pyruvate carboxylase: cfiB (MHAS_00971).
4) Oxaloacetate <=> (S)-Malate. Reaction R00342 (mdh), as in step 10 of reaction sequence 3.
5) (S)-Malate <=> Fumarate. Reaction R01082 (fumC), as in step 9 of reaction sequence 3.
6) Fumarate <=> Succinate. Reaction R02164 (sdhA_1, sdhA_2, sdhB, frdB, sdhC, MHAS_00435), as in step 8 of reaction sequence 3.
7) Succinate <=> Succinyl-CoA. Reaction R00405 (sucD, sucC), as in step 7 of reaction sequence 3.
8) Succinyl-CoA <=> 2-Oxoglutarate. Reaction R01197 (korA, korB), as in the alternative to steps 4-5 of reaction sequence 3.
9) 2-Oxoglutarate <=> Isocitrate. Reaction R00267 (icd), as in step 3 of reaction sequence 3.
10) Isocitrate => cis-Aconitate. Reaction R01900 (acnA), as in step 2 of reaction sequence 3.
11) cis-Aconitate => Citrate. Reaction R01325 (acnA), as in step 2 of reaction sequence 3.
12) Citrate => (3S)-Citryl-CoA. Reaction R01322. No gene is listed for this step.
13) (3S)-Citryl-CoA => Oxaloacetate + Acetyl-CoA. Reaction R00354. No gene is listed for this step.

Further reactions:
- Acetyl-CoA => Malonyl-CoA. ATP + Acetyl-CoA + HCO3- <=> ADP + Orthophosphate + Malonyl-CoA (R00742, EC 6.4.1.2). Catalysed by acetyl-CoA carboxylase biotin carboxyl carrier protein: MHAS_00559; acetyl-CoA/propionyl-CoA/long-chain acyl-CoA carboxylase, biotin carboxylase, biotin carboxyl carrier protein: accA1_1; acetyl-CoA/propionyl-CoA carboxylase carboxyl transferase subunit: accD6.
- 3-Hydroxypropionyl-CoA => Propenoyl-CoA. 3-Hydroxypropionyl-CoA <=> Propenoyl-CoA + H2O (R03045, EC 4.2.1.17). Catalysed by 3-hydroxyacyl-CoA dehydrogenase / enoyl-CoA hydratase / 3-hydroxybutyryl-CoA epimerase: fadJ (MHAS_03545).
- 2-Methylfumaryl-CoA <=> 3-Methylfumaryl-CoA (R09283, EC 5.4.1.3). Catalysed by 2-methylfumaryl-CoA isomerase: mct (MHAS_01026).
- Crotonoyl-CoA <=> (S)-3-Hydroxybutanoyl-CoA. (S)-3-Hydroxybutanoyl-CoA <=> Crotonoyl-CoA + H2O (R03026, EC 4.2.1.17). Catalysed by 3-hydroxyacyl-CoA dehydrogenase / enoyl-CoA hydratase / 3-hydroxybutyryl-CoA epimerase: fadJ.
- (S)-3-Hydroxybutanoyl-CoA <=> Acetoacetyl-CoA. (S)-3-Hydroxybutanoyl-CoA + NAD+ <=> Acetoacetyl-CoA + NADH + H+ (R01975, EC 1.1.1.35). Catalysed by 3-hydroxyacyl-CoA dehydrogenase / enoyl-CoA hydratase / 3-hydroxybutyryl-CoA epimerase: fadJ.
- Acetoacetyl-CoA <=> Acetyl-CoA. 2 Acetyl-CoA <=> CoA + Acetoacetyl-CoA (R00238, EC 2.3.1.16, 2.3.1.9). Catalysed by acetyl-CoA C-acetyltransferase: thlA (MHAS_00806), fadA_1 (MHAS_00818), MHAS_01837, fadA_2 (MHAS_02227), MHAS_02681, fadA_6 (MHAS_02956), MHAS_03022, pcaF_1 (MHAS_03069), fadA_8 (MHAS_03250), MHAS_03379, fadA_9 (MHAS_03546), MHAS_03709, fadA5_1 (MHAS_03740), pcaF_3 (MHAS_03761), pcaF_4 (MHAS_04290), fadI_4 (MHAS_04577).
- (2S)-Ethylmalonyl-CoA <=> (2R)-Ethylmalonyl-CoA (R09979, EC 5.1.99.1). Catalysed by methylmalonyl-CoA/ethylmalonyl-CoA epimerase: MHAS_02682.
- Hydrogen peroxide => Oxygen. 2 Hydrogen peroxide <=> Oxygen + 2 H2O (R00009, EC 1.11.1.6). Catalysed by catalase: katE (MHAS_01937).
- Glycine => L-Serine. 5,10-Methylenetetrahydrofolate + Glycine + H2O <=> Tetrahydrofolate + L-Serine (R00945, EC 2.1.2.1). Catalysed by glycine hydroxymethyltransferase: glyA (MHAS_03228).
- (S)-Malate <=> Pyruvate. (S)-Malate + NAD+ <=> Pyruvate + CO2 + NADH + H+ (R00214, EC 1.1.1.38). Catalysed by malate dehydrogenase (oxaloacetate-decarboxylating): maeA (MHAS_00218), MHAS_02812.
- 5,10-Methylenetetrahydromethanopterin => 5-Methyl-5,6,7,8-tetrahydromethanopterin. 5,10-Methylenetetrahydromethanopterin + Reduced coenzyme F420 <=> 5-Methyl-5,6,7,8-tetrahydromethanopterin + Coenzyme F420 (R04464, EC 1.5.98.2). Catalysed by 5,10-methylenetetrahydromethanopterin reductase: fgd1_1 (MHAS_00010).
- Acetate => Acetyl-CoA. ATP + Acetate + CoA <=> AMP + Diphosphate + Acetyl-CoA (R00235, EC 6.2.1.1). Catalysed by acetyl-CoA synthetase: acsA_3 (MHAS_03864), acsA_4 (MHAS_04030), acsA_5 (MHAS_04054).
- 10-Formyltetrahydrofolate => 5,10-Methenyltetrahydrofolate. 5,10-Methenyltetrahydrofolate + H2O <=> 10-Formyltetrahydrofolate + H+ (R01655, EC 3.5.4.9). Catalysed by methylenetetrahydrofolate dehydrogenase (NADP+) / methenyltetrahydrofolate cyclohydrolase: folD (MHAS_00414).
- 5,10-Methenyltetrahydrofolate => 5,10-Methylenetetrahydrofolate. 5,10-Methylenetetrahydrofolate + NADP+ <=> 5,10-Methenyltetrahydrofolate + NADPH (R01220, EC 1.5.1.5). Catalysed by methylenetetrahydrofolate dehydrogenase (NADP+) / methenyltetrahydrofolate cyclohydrolase: folD.
- Propanoyl-CoA => Propenoyl-CoA. Propanoyl-CoA + Oxygen <=> Propenoyl-CoA + Hydrogen peroxide (R12356, EC 1.3.3.6). Catalysed by acyl-CoA oxidase: acrC_2 (MHAS_01392).
- 3-Oxopropanoate => Acetyl-CoA. 3-Oxopropanoate + CoA + NAD+ <=> Acetyl-CoA + CO2 + NADH + H+ (R00705, EC 1.2.1.18, 1.2.1.27). Catalysed by malonate-semialdehyde dehydrogenase (acetylating) / methylmalonate-semialdehyde dehydrogenase: bauC (MHAS_00275).
- 3-Oxopropanoate => Acetyl-CoA. 3-Oxopropanoate + CoA + NADP+ <=> Acetyl-CoA + CO2 + NADPH + H+ (R00706, EC 1.2.1.18). Catalysed by malonate-semialdehyde dehydrogenase (acetylating) / methylmalonate-semialdehyde dehydrogenase: bauC.
- O-Acetyl-L-serine + Hydrogen sulfide => L-Cysteine. O-Acetyl-L-serine + Hydrogen sulfide <=> L-Cysteine + Acetate (R00897, EC 2.5.1.47). Catalysed by cysteine synthase: sbnA (MHAS_03882).
- D-Ribose 5-phosphate <=> 5-Phospho-alpha-D-ribose 1-diphosphate. ATP + D-Ribose 5-phosphate <=> AMP + 5-Phospho-alpha-D-ribose 1-diphosphate (R01049, EC 2.7.6.1). Catalysed by ribose-phosphate pyrophosphokinase: prs (MHAS_03299).
- (Z)-But-2-ene-1,2,3-tricarboxylate <=> (2S,3R)-3-Hydroxybutane-1,2,3-tricarboxylate. (2S,3R)-3-Hydroxybutane-1,2,3-tricarboxylate <=> (Z)-But-2-ene-1,2,3-tricarboxylate + H2O (R04425, EC 4.2.1.99). Catalysed by aconitate hydratase A / 2-methylisocitrate dehydratase: acnA.
- Pyruvate => Acetyl-CoA. Pyruvate + CoA + NAD+ <=> Acetyl-CoA + CO2 + NADH + H+ (R00209, EC 1.2.1.104). Catalysed by pyruvate dehydrogenase E1 component: aceE (MHAS_01453); dihydrolipoyl dehydrogenase: lpdC; pyruvate dehydrogenase E2 component (dihydrolipoyllysine-residue acetyltransferase): dlaT (MHAS_01491).
- Butanoyl-CoA => Crotonoyl-CoA. Butanoyl-CoA + FAD <=> FADH2 + Crotonoyl-CoA (R01175, EC 1.3.3.6). Catalysed by acyl-CoA oxidase: acrC_2.
- (S)-3-Hydroxybutanoyl-CoA <=> Acetoacetyl-CoA. (S)-3-Hydroxybutanoyl-CoA + NADP+ <=> Acetoacetyl-CoA + NADPH + H+ (R01976, EC 1.1.1.157). Catalysed by 3-hydroxybutyryl-CoA dehydrogenase: fadB2 (MHAS_04830).
- 2-Oxoglutarate => Succinyl-CoA. 2-Oxoglutarate + CoA + NAD+ <=> Succinyl-CoA + CO2 + NADH + H+ (R08549, EC 1.2.1.105). Catalysed by dihydrolipoyl dehydrogenase: lpdC; multifunctional 2-oxoglutarate metabolism enzyme: kgd.
- alpha-D-Glucose 6-phosphate <=> beta-D-Fructose 6-phosphate (R02740, EC 5.3.1.9). Catalysed by glucose-6-phosphate isomerase: pgi.
- L-Serine => Ammonia + Pyruvate. L-Serine <=> Pyruvate + Ammonia (R00220, EC 4.3.1.19). Catalysed by threonine dehydratase: tdcB (MHAS_01878), ilvA (MHAS_02077).
- D-Gluconic acid => 6-Phospho-D-gluconate. ATP + D-Gluconic acid <=> ADP + 6-Phospho-D-gluconate (R01737, EC 2.7.1.12). Catalysed by gluconokinase: MHAS_01652.
- Formaldehyde => Formate. S-(Hydroxymethyl)glutathione + NAD+ <=> S-Formylglutathione + NADH + H+ (R06983, EC 1.1.1.284). Catalysed by S-(hydroxymethyl)glutathione dehydrogenase / alcohol dehydrogenase: adhB_2 (MHAS_03650).

The pathway described above: Carbon metabolism - Mycolicibacterium hassiacum
KEGG pathway mhas01200
Class: Pathway map

Carbon metabolism is the most basic aspect of life. This map presents an overall view of central carbon metabolism, where the number of carbons is shown for each compound denoted by a circle, excluding a cofactor (CoA, CoM, THF, or THMPT) that is replaced by an asterisk. The map contains carbon utilization pathways of glycolysis (map00010), pentose phosphate pathway (map00030), and citrate cycle (map00020), and six known carbon fixation pathways (map00710 and map00720) as well as some pathways of methane metabolism (map00680). The six carbon fixation pathways are: (1) reductive pentose phosphate cycle (Calvin cycle) in plants and cyanobacteria that perform oxygenic photosynthesis, (2) reductive citrate cycle in photosynthetic green sulfur bacteria and some chemolithoautotrophs, (3) 3-hydroxypropionate bi-cycle in photosynthetic green nonsulfur bacteria, two variants of 4-hydroxybutyrate pathways in Crenarchaeota called (4) hydroxypropionate-hydroxybutyrate cycle and (5) dicarboxylate-hydroxybutyrate cycle, and (6) reductive acetyl-CoA pathway in methanogenic bacteria.

Modules complete in this genome:
- Serine biosynthesis, glycerate-3P => serine (M00020)
- Citrate cycle, first carbon oxidation, oxaloacetate => 2-oxoglutarate (M00010)
- Citrate cycle, second carbon oxidation, 2-oxoglutarate => oxaloacetate (M00011)
- Glyoxylate cycle (M00012)
- Glycolysis, core module involving three-carbon compounds (M00002)
- Pentose phosphate pathway (Pentose phosphate cycle) (M00004)
- PRPP biosynthesis, ribose-5P => PRPP (M00005)
- Pentose phosphate pathway, oxidative phase, glucose-6P => ribulose-5P (M00006)
- Glycolysis (Embden-Meyerhof pathway), glucose => pyruvate (M00001)
- Pentose phosphate pathway, non-oxidative phase, fructose-6P => ribose-5P (M00007)
- Citrate cycle (TCA cycle, Krebs cycle) (M00009)
- Propanoyl-CoA metabolism, propanoyl-CoA => succinyl-CoA (M00741)
- Glycine cleavage system (M00621)
- Phosphate acetyltransferase-acetate kinase pathway, acetyl-CoA => acetate (M00579)
- CAM (Crassulacean acid metabolism), dark (M00168)
- Pyruvate oxidation, pyruvate => acetyl-CoA (M00307)
